# Biosynthesis of secondary metabolites - Mycobacterium tuberculosis H37Rv (part 1 of 3)
KEGG pathway mtv01110
Organism: Mycobacterium tuberculosis H37Rv (Prokaryotes > Bacteria > Actinomycetota > Mycobacterium)
Genes are placed on KEGG's reference pathway by orthology. The organism may not use every step.
Class: Pathway map

## Valine/isoleucine biosynthesis, pyruvate => valine / 2-oxobutanoate => isoleucine (module M00019, complete in this genome)
1) Pyruvate <=> (S)-2-Acetolactate. (S)-2-Acetolactate + CO2 <=> 2 Pyruvate (R00226, EC 2.2.1.6). Catalysed by acetolactate synthase I/II/III large subunit: RVBD_3003c, RVBD_3470c, RVBD_3509c; acetolactate synthase I/III small subunit: RVBD_3002c.
2) (S)-2-Acetolactate <=> 3-Hydroxy-3-methyl-2-oxobutanoic acid (R05071, EC 1.1.1.86). Catalysed by ketol-acid reductoisomerase: RVBD_3001c.
3) 3-Hydroxy-3-methyl-2-oxobutanoic acid <=> (R)-2,3-Dihydroxy-3-methylbutanoate. (R)-2,3-Dihydroxy-3-methylbutanoate + NADP+ <=> 3-Hydroxy-3-methyl-2-oxobutanoic acid + NADPH + H+ (R04440, EC 1.1.1.86). Catalysed by ketol-acid reductoisomerase: RVBD_3001c.
- Alternative to steps 2-3: (S)-2-Acetolactate => (R)-2,3-Dihydroxy-3-methylbutanoate. (R)-2,3-Dihydroxy-3-methylbutanoate + NADP+ <=> (S)-2-Acetolactate + NADPH + H+ (R04439, EC 1.1.1.86). Catalysed by ketol-acid reductoisomerase: RVBD_3001c.
4) (R)-2,3-Dihydroxy-3-methylbutanoate <=> 3-Methyl-2-oxobutanoic acid. (R)-2,3-Dihydroxy-3-methylbutanoate <=> 3-Methyl-2-oxobutanoic acid + H2O (R04441, EC 4.2.1.9). Catalysed by dihydroxy-acid dehydratase: RVBD_0189c.
5) 3-Methyl-2-oxobutanoic acid <=> L-Valine. L-Valine + 2-Oxoglutarate <=> 3-Methyl-2-oxobutanoic acid + L-Glutamate (R01214, EC 2.6.1.42). Catalysed by branched-chain amino acid aminotransferase: RVBD_2210c.
6) New starting compound: 2-Oxobutanoate <=> (S)-2-Aceto-2-hydroxybutanoate. Pyruvate + 2-Oxobutanoate <=> (S)-2-Aceto-2-hydroxybutanoate + CO2 (R08648, EC 2.2.1.6). Catalysed by acetolactate synthase I/II/III large subunit: RVBD_3003c, RVBD_3470c, RVBD_3509c; acetolactate synthase I/III small subunit: RVBD_3002c.
7) (S)-2-Aceto-2-hydroxybutanoate <=> (R)-3-Hydroxy-3-methyl-2-oxopentanoate (R05069, EC 1.1.1.86). Catalysed by ketol-acid reductoisomerase: RVBD_3001c.
8) (R)-3-Hydroxy-3-methyl-2-oxopentanoate <=> (R)-2,3-Dihydroxy-3-methylpentanoate. (R)-2,3-Dihydroxy-3-methylpentanoate + NADP+ <=> (R)-3-Hydroxy-3-methyl-2-oxopentanoate + NADPH + H+ (R05068, EC 1.1.1.86). Catalysed by ketol-acid reductoisomerase: RVBD_3001c.
9) (R)-2,3-Dihydroxy-3-methylpentanoate <=> (S)-3-Methyl-2-oxopentanoic acid. (R)-2,3-Dihydroxy-3-methylpentanoate <=> (S)-3-Methyl-2-oxopentanoic acid + H2O (R05070, EC 4.2.1.9). Catalysed by dihydroxy-acid dehydratase: RVBD_0189c.
10) (S)-3-Methyl-2-oxopentanoic acid <=> L-Isoleucine. L-Isoleucine + 2-Oxoglutarate <=> (S)-3-Methyl-2-oxopentanoic acid + L-Glutamate (R02199, EC 2.6.1.42). Catalysed by branched-chain amino acid aminotransferase: RVBD_2210c.

## Histidine biosynthesis, PRPP => histidine (module M00026, complete in this genome)
1) 5-Phospho-alpha-D-ribose 1-diphosphate <=> 1-(5-Phospho-D-ribosyl)-ATP. 1-(5-Phospho-D-ribosyl)-ATP + Diphosphate <=> ATP + 5-Phospho-alpha-D-ribose 1-diphosphate (R01071, EC 2.4.2.17). Catalysed by ATP phosphoribosyltransferase: RVBD_2121c.
2) 1-(5-Phospho-D-ribosyl)-ATP <=> Phosphoribosyl-AMP. 1-(5-Phospho-D-ribosyl)-ATP + H2O <=> Phosphoribosyl-AMP + Diphosphate (R04035, EC 3.6.1.31). Catalysed by phosphoribosyl-ATP pyrophosphohydrolase: RVBD_2122c.
3) Phosphoribosyl-AMP <=> 5-(5-Phospho-D-ribosylaminoformimino)-1-(5-phosphoribosyl)-imidazole-4-carboxamide. Phosphoribosyl-AMP + H2O <=> 5-(5-Phospho-D-ribosylaminoformimino)-1-(5-phosphoribosyl)-imidazole-4-carboxamide (R04037, EC 3.5.4.19). Catalysed by phosphoribosyl-AMP cyclohydrolase: RVBD_1606.
4) 5-(5-Phospho-D-ribosylaminoformimino)-1-(5-phosphoribosyl)-imidazole-4-carboxamide <=> N-(5'-Phospho-D-1'-ribulosylformimino)-5-amino-1-(5''-phospho-D-ribosyl)-4-imidazolecarboxamide (R04640, EC 5.3.1.16). Catalysed by phosphoribosyl isomerase A: RVBD_1603.
5) N-(5'-Phospho-D-1'-ribulosylformimino)-5-amino-1-(5''-phospho-D-ribosyl)-4-imidazolecarboxamide <=> D-erythro-1-(Imidazol-4-yl)glycerol 3-phosphate. N-(5'-Phospho-D-1'-ribulosylformimino)-5-amino-1-(5''-phospho-D-ribosyl)-4-imidazolecarboxamide + L-Glutamine <=> D-erythro-1-(Imidazol-4-yl)glycerol 3-phosphate + 1-(5'-Phosphoribosyl)-5-amino-4-imidazolecarboxamide + L-Glutamate (R04558, EC 4.3.2.10). Catalysed by imidazole glycerol-phosphate synthase subunit HisF: RVBD_1605; imidazole glycerol-phosphate synthase subunit HisH: RVBD_1602.
6) D-erythro-1-(Imidazol-4-yl)glycerol 3-phosphate <=> 3-(Imidazol-4-yl)-2-oxopropyl phosphate. D-erythro-1-(Imidazol-4-yl)glycerol 3-phosphate <=> 3-(Imidazol-4-yl)-2-oxopropyl phosphate + H2O (R03457, EC 4.2.1.19). Catalysed by imidazoleglycerol-phosphate dehydratase: RVBD_1601.
7) 3-(Imidazol-4-yl)-2-oxopropyl phosphate <=> L-Histidinol phosphate. L-Histidinol phosphate + 2-Oxoglutarate <=> 3-(Imidazol-4-yl)-2-oxopropyl phosphate + L-Glutamate (R03243, EC 2.6.1.9). Catalysed by histidinol-phosphate aminotransferase: RVBD_1600, RVBD_2231c, RVBD_3772.
8) L-Histidinol phosphate <=> L-Histidinol. L-Histidinol phosphate + H2O <=> L-Histidinol + Orthophosphate (R03013, EC 3.1.3.15). Catalysed by histidinol-phosphatase: RVBD_3137.
9) L-Histidinol <=> L-Histidinal. L-Histidinol + NAD+ <=> L-Histidinal + NADH + H+ (R03012, EC 1.1.1.23). Catalysed by histidinol dehydrogenase: RVBD_1599.
10) L-Histidinal <=> L-Histidine. L-Histidinal + H2O + NAD+ <=> L-Histidine + NADH + H+ (R01163, EC 1.1.1.23). Catalysed by histidinol dehydrogenase: RVBD_1599.

## C5 isoprenoid biosynthesis, non-mevalonate pathway (module M00096, complete in this genome)
1) D-Glyceraldehyde 3-phosphate + Pyruvate <=> 1-Deoxy-D-xylulose 5-phosphate. Pyruvate + D-Glyceraldehyde 3-phosphate <=> 1-Deoxy-D-xylulose 5-phosphate + CO2 (R05636, EC 2.2.1.7). Catalysed by 1-deoxy-D-xylulose-5-phosphate synthase: RVBD_2682c, RVBD_3379c.
2) 1-Deoxy-D-xylulose 5-phosphate <=> 2-C-Methyl-D-erythritol 4-phosphate. 2-C-Methyl-D-erythritol 4-phosphate + NADP+ <=> 1-Deoxy-D-xylulose 5-phosphate + NADPH + H+ (R05688, EC 1.1.1.267). Catalysed by 1-deoxy-D-xylulose-5-phosphate reductoisomerase: RVBD_2870c.
3) 2-C-Methyl-D-erythritol 4-phosphate <=> 4-(Cytidine 5'-diphospho)-2-C-methyl-D-erythritol. 2-C-Methyl-D-erythritol 4-phosphate + CTP <=> 4-(Cytidine 5'-diphospho)-2-C-methyl-D-erythritol + Diphosphate (R05633, EC 2.7.7.60). Catalysed by 2-C-methyl-D-erythritol 4-phosphate cytidylyltransferase: RVBD_3582c.
4) 4-(Cytidine 5'-diphospho)-2-C-methyl-D-erythritol <=> 2-Phospho-4-(cytidine 5'-diphospho)-2-C-methyl-D-erythritol. 4-(Cytidine 5'-diphospho)-2-C-methyl-D-erythritol + ATP <=> 2-Phospho-4-(cytidine 5'-diphospho)-2-C-methyl-D-erythritol + ADP (R05634, EC 2.7.1.148). Catalysed by 4-diphosphocytidyl-2-C-methyl-D-erythritol kinase: RVBD_1011.
5) 2-Phospho-4-(cytidine 5'-diphospho)-2-C-methyl-D-erythritol <=> 2-C-Methyl-D-erythritol 2,4-cyclodiphosphate. 2-Phospho-4-(cytidine 5'-diphospho)-2-C-methyl-D-erythritol <=> 2-C-Methyl-D-erythritol 2,4-cyclodiphosphate + CMP (R05637, EC 4.6.1.12). Catalysed by 2-C-methyl-D-erythritol 2,4-cyclodiphosphate synthase: RVBD_3581c.
6) 2-C-Methyl-D-erythritol 2,4-cyclodiphosphate <=> 1-Hydroxy-2-methyl-2-butenyl 4-diphosphate. 2-C-Methyl-D-erythritol 2,4-cyclodiphosphate + 2 Reduced ferredoxin <=> 1-Hydroxy-2-methyl-2-butenyl 4-diphosphate + H2O + 2 Oxidized ferredoxin (R08689, EC 1.17.7.1). Catalysed by (E)-4-hydroxy-3-methylbut-2-enyl-diphosphate synthase: RVBD_2868c. Alternatively: 1-Hydroxy-2-methyl-2-butenyl 4-diphosphate + H2O + Oxidized flavodoxin <=> 2-C-Methyl-D-erythritol 2,4-cyclodiphosphate + Reduced flavodoxin (R10859, EC 1.17.7.3). Catalysed by (E)-4-hydroxy-3-methylbut-2-enyl-diphosphate synthase: RVBD_2868c.
7) 1-Hydroxy-2-methyl-2-butenyl 4-diphosphate <=> Isopentenyl diphosphate. 1-Hydroxy-2-methyl-2-butenyl 4-diphosphate + 2 Reduced ferredoxin + 2 H+ <=> Isopentenyl diphosphate + 2 Oxidized ferredoxin + H2O (R05884, EC 1.17.7.4). Catalysed by 4-hydroxy-3-methylbut-2-en-1-yl diphosphate reductase: RVBD_1110, RVBD_3382c.
8) Isopentenyl diphosphate <=> Dimethylallyl diphosphate (R01123, EC 5.3.3.2). Catalysed by isopentenyl-diphosphate Delta-isomerase: RVBD_1745c.

## Siroheme biosynthesis, glutamyl-tRNA => siroheme (module M00846, complete in this genome)
1) L-Glutamyl-tRNA(Glu) <=> (S)-4-Amino-5-oxopentanoate. L-Glutamyl-tRNA(Glu) + NADPH + H+ <=> (S)-4-Amino-5-oxopentanoate + tRNA(Glu) + NADP+ (R04109, EC 1.2.1.70). Catalysed by glutamyl-tRNA reductase: RVBD_0509.
2) (S)-4-Amino-5-oxopentanoate <=> 5-Aminolevulinate. 5-Aminolevulinate <=> (S)-4-Amino-5-oxopentanoate (R02272, EC 5.4.3.8). Catalysed by glutamate-1-semialdehyde 2,1-aminomutase: RVBD_0524.
3) 5-Aminolevulinate <=> Porphobilinogen. 2 5-Aminolevulinate <=> Porphobilinogen + 2 H2O (R00036, EC 4.2.1.24). Catalysed by porphobilinogen synthase: RVBD_0512.
4) Porphobilinogen <=> Hydroxymethylbilane. 4 Porphobilinogen + H2O <=> Hydroxymethylbilane + 4 Ammonia (R00084, EC 2.5.1.61). Catalysed by hydroxymethylbilane synthase: RVBD_0510.
5) Hydroxymethylbilane <=> Uroporphyrinogen III. Hydroxymethylbilane <=> Uroporphyrinogen III + H2O (R03165, EC 4.2.1.75). Catalysed by uroporphyrinogen-III synthase: RVBD_0260c; uroporphyrinogen III methyltransferase / synthase: RVBD_0511.
6) Uroporphyrinogen III <=> Precorrin 2. 2 S-Adenosyl-L-methionine + Uroporphyrinogen III <=> 2 S-Adenosyl-L-homocysteine + Precorrin 2 (R03194, EC 2.1.1.107). Catalysed by uroporphyrin-III C-methyltransferase / precorrin-2 dehydrogenase / sirohydrochlorin ferrochelatase: RVBD_2847c; uroporphyrinogen III methyltransferase / synthase: RVBD_0511.
7) Precorrin 2 <=> Sirohydrochlorin. Precorrin 2 + NAD+ <=> Sirohydrochlorin + NADH + H+ (R03947, EC 1.3.1.76). Catalysed by uroporphyrin-III C-methyltransferase / precorrin-2 dehydrogenase / sirohydrochlorin ferrochelatase: RVBD_2847c.
8) Sirohydrochlorin <=> Siroheme. Siroheme + 2 H+ <=> Fe2+ + Sirohydrochlorin (R02864, EC 4.99.1.4). Catalysed by uroporphyrin-III C-methyltransferase / precorrin-2 dehydrogenase / sirohydrochlorin ferrochelatase: RVBD_2847c.

## Glyoxylate cycle (module M00012, complete in this genome)
1) Acetyl-CoA + Oxaloacetate <=> Citrate. Citrate + CoA <=> Acetyl-CoA + H2O + Oxaloacetate (R00351, EC 2.3.3.1, 2.3.3.5). Catalysed by citrate synthase: RVBD_0889c, RVBD_0896, RVBD_1131.
2) Citrate <=> cis-Aconitate. Citrate <=> cis-Aconitate + H2O (R01325, EC 4.2.1.3). Catalysed by aconitate hydratase: RVBD_1475c.
3) cis-Aconitate <=> Isocitrate. Isocitrate <=> cis-Aconitate + H2O (R01900, EC 4.2.1.3). Catalysed by aconitate hydratase: RVBD_1475c.
4) Isocitrate <=> Glyoxylate. Isocitrate <=> Succinate + Glyoxylate (R00479, EC 4.1.3.1). Catalysed by isocitrate/methylisocitrate lyase: RVBD_0467, RVBD_1915, RVBD_1916.
5) Acetyl-CoA + Glyoxylate <=> (S)-Malate. (S)-Malate + CoA <=> Acetyl-CoA + H2O + Glyoxylate (R00472, EC 2.3.3.9). Catalysed by malate synthase: RVBD_1837c.
6) (S)-Malate <=> Oxaloacetate. (S)-Malate + NAD+ <=> Oxaloacetate + NADH + H+ (R00342, EC 1.1.1.37). Catalysed by malate dehydrogenase: RVBD_1240.

## Threonine biosynthesis, aspartate => homoserine => threonine (module M00018, complete in this genome)
1) L-Aspartate <=> 4-Phospho-L-aspartate. ATP + L-Aspartate <=> ADP + 4-Phospho-L-aspartate (R00480, EC 2.7.2.4). Catalysed by aspartate kinase: RVBD_3709c.
2) 4-Phospho-L-aspartate <=> L-Aspartate 4-semialdehyde. L-Aspartate 4-semialdehyde + Orthophosphate + NADP+ <=> 4-Phospho-L-aspartate + NADPH + H+ (R02291, EC 1.2.1.11). Catalysed by aspartate-semialdehyde dehydrogenase: RVBD_3708c.
3) L-Aspartate 4-semialdehyde <=> L-Homoserine. L-Homoserine + NAD+ <=> L-Aspartate 4-semialdehyde + NADH + H+ (R01773, EC 1.1.1.3). Catalysed by homoserine dehydrogenase: RVBD_1294. Alternatively: L-Homoserine + NADP+ <=> L-Aspartate 4-semialdehyde + NADPH + H+ (R01775, EC 1.1.1.3). Catalysed by homoserine dehydrogenase: RVBD_1294.
4) L-Homoserine <=> O-Phospho-L-homoserine. ATP + L-Homoserine <=> ADP + O-Phospho-L-homoserine (R01771, EC 2.7.1.39). Catalysed by homoserine kinase: RVBD_1296.
5) O-Phospho-L-homoserine <=> L-Threonine. O-Phospho-L-homoserine + H2O <=> L-Threonine + Orthophosphate (R01466, EC 4.2.3.1). Catalysed by threonine synthase: RVBD_1295.

## Ornithine-ammonia cycle (module M00978, complete in this genome)
1) Ammonia <=> L-Glutamine. ATP + L-Glutamate + Ammonia <=> ADP + Orthophosphate + L-Glutamine (R00253, EC 6.3.1.2). Catalysed by glutamine synthetase: RVBD_1878, RVBD_2220, RVBD_2222c, RVBD_2860c.
2) L-Glutamine <=> Carbamoyl phosphate. 2 ATP + L-Glutamine + HCO3- + H2O <=> 2 ADP + Orthophosphate + L-Glutamate + Carbamoyl phosphate (R00575, EC 6.3.5.5). Catalysed by carbamoyl-phosphate synthase large subunit: RVBD_1384; carbamoyl-phosphate synthase small subunit: RVBD_1383.
3) Carbamoyl phosphate <=> L-Citrulline. Carbamoyl phosphate + L-Ornithine <=> Orthophosphate + L-Citrulline (R01398, EC 2.1.3.3). Catalysed by ornithine carbamoyltransferase: RVBD_1656.
4) L-Citrulline <=> N-(L-Arginino)succinate. ATP + L-Citrulline + L-Aspartate <=> AMP + Diphosphate + N-(L-Arginino)succinate (R01954, EC 6.3.4.5). Catalysed by argininosuccinate synthase: RVBD_1658.
5) N-(L-Arginino)succinate <=> L-Arginine. N-(L-Arginino)succinate <=> Fumarate + L-Arginine (R01086, EC 4.3.2.1). Catalysed by argininosuccinate lyase: RVBD_1659.
6) L-Arginine <=> CO2 + Ammonia. L-Arginine + 2 H2O <=> L-Ornithine + CO2 + 2 Ammonia (R13308, EC 3.5.3.27). Catalysed by arginine dihydrolase: RVBD_2323c.

## Pantothenate biosynthesis, valine/L-aspartate => pantothenate (module M00119, complete in this genome)
1) L-Valine <=> 3-Methyl-2-oxobutanoic acid. Reaction R01214 (RVBD_2210c), as in step 5 of module M00019.
2) 3-Methyl-2-oxobutanoic acid <=> 2-Dehydropantoate. 5,10-Methylenetetrahydrofolate + 3-Methyl-2-oxobutanoic acid + H2O <=> Tetrahydrofolate + 2-Dehydropantoate (R01226, EC 2.1.2.11). Catalysed by 3-methyl-2-oxobutanoate hydroxymethyltransferase: RVBD_2225.
3) 2-Dehydropantoate <=> (R)-Pantoate. (R)-Pantoate + NADP+ <=> 2-Dehydropantoate + NADPH + H+ (R02472, EC 1.1.1.169). Catalysed by 2-dehydropantoate 2-reductase: RVBD_2573.
4) New starting compound: L-Aspartate <=> beta-Alanine. L-Aspartate <=> beta-Alanine + CO2 (R00489, EC 4.1.1.11, 4.1.1.15). Catalysed by aspartate 1-decarboxylase: RVBD_3601c; glutamate decarboxylase: RVBD_3432c.
5) (R)-Pantoate + beta-Alanine <=> Pantothenate. ATP + (R)-Pantoate + beta-Alanine <=> AMP + Diphosphate + Pantothenate (R02473, EC 6.3.2.1). Catalysed by pantoate--beta-alanine ligase: RVBD_3602c.

## Leucine biosynthesis, 2-oxoisovalerate => 2-oxoisocaproate (module M00432, complete in this genome)
1) 3-Methyl-2-oxobutanoic acid + Acetyl-CoA <=> alpha-Isopropylmalate. alpha-Isopropylmalate + CoA <=> Acetyl-CoA + 3-Methyl-2-oxobutanoic acid + H2O (R01213, EC 2.3.3.13). Catalysed by 2-isopropylmalate synthase: RVBD_3710.
2) alpha-Isopropylmalate <=> (2R,3S)-3-Isopropylmalate. alpha-Isopropylmalate <=> 2-Isopropylmaleate + H2O (R03968, EC 4.2.1.33). Catalysed by 3-isopropylmalate/(R)-2-methylmalate dehydratase large subunit: RVBD_2988c; 3-isopropylmalate/(R)-2-methylmalate dehydratase small subunit: RVBD_2987c. Then: (2R,3S)-3-Isopropylmalate <=> 2-Isopropylmaleate + H2O (R04001, EC 4.2.1.33). Catalysed by 3-isopropylmalate/(R)-2-methylmalate dehydratase large subunit: RVBD_2988c; 3-isopropylmalate/(R)-2-methylmalate dehydratase small subunit: RVBD_2987c.
3) (2R,3S)-3-Isopropylmalate => 4-Methyl-2-oxopentanoate. (2R,3S)-3-Isopropylmalate + NAD+ <=> (2S)-2-Isopropyl-3-oxosuccinate + NADH + H+ (R04426, EC 1.1.1.85). Catalysed by 3-isopropylmalate dehydrogenase: RVBD_2995c. Then: 4-Methyl-2-oxopentanoate + CO2 <=> (2S)-2-Isopropyl-3-oxosuccinate (R01652). Non-enzymatic.

## dTDP-L-Rha biosynthesis, Glc-1P => dTDP-L-Rha (module M00793, complete in this genome)
1) D-Glucose 1-phosphate <=> dTDP-glucose. dTTP + D-Glucose 1-phosphate <=> Diphosphate + dTDP-glucose (R02328, EC 2.7.7.24). Catalysed by glucose-1-phosphate thymidylyltransferase: RVBD_0334.
2) dTDP-glucose <=> dTDP-4-oxo-6-deoxy-D-glucose. dTDP-glucose <=> dTDP-4-oxo-6-deoxy-D-glucose + H2O (R06513, EC 4.2.1.46). Catalysed by dTDP-glucose 4,6-dehydratase: RVBD_3464, RVBD_3784.
3) dTDP-4-oxo-6-deoxy-D-glucose <=> dTDP-4-dehydro-beta-L-rhamnose (R06514, EC 5.1.3.13). Catalysed by dTDP-4-dehydrorhamnose 3,5-epimerase: RVBD_3465.
4) dTDP-4-dehydro-beta-L-rhamnose <=> dTDP-L-rhamnose. dTDP-L-rhamnose + NADP+ <=> dTDP-4-dehydro-beta-L-rhamnose + NADPH + H+ (R02777, EC 1.1.1.133). Catalysed by dTDP-4-dehydrorhamnose reductase: RVBD_3266c.

## C10-C20 isoprenoid biosynthesis, bacteria (module M00364, complete in this genome)
1) Dimethylallyl diphosphate + Isopentenyl diphosphate <=> Geranyl diphosphate. Dimethylallyl diphosphate + Isopentenyl diphosphate <=> Diphosphate + Geranyl diphosphate (R01658, EC 2.5.1.1). Catalysed by geranylgeranyl diphosphate synthase, type I: RVBD_2173, RVBD_3383c, RVBD_3398c.
2) Geranyl diphosphate + Isopentenyl diphosphate <=> trans,trans-Farnesyl diphosphate. Geranyl diphosphate + Isopentenyl diphosphate <=> Diphosphate + trans,trans-Farnesyl diphosphate (R02003, EC 2.5.1.10). Catalysed by geranylgeranyl diphosphate synthase, type I: RVBD_2173, RVBD_3383c, RVBD_3398c.
3) trans,trans-Farnesyl diphosphate + Isopentenyl diphosphate <=> Geranylgeranyl diphosphate. trans,trans-Farnesyl diphosphate + Isopentenyl diphosphate <=> Diphosphate + Geranylgeranyl diphosphate (R02061, EC 2.5.1.29). Catalysed by geranylgeranyl diphosphate synthase, type I: RVBD_2173, RVBD_3383c, RVBD_3398c.

## Ergothioneine biosynthesis, bacteria, histidine => ergothioneine (module M01062, complete in this genome)
1) L-Glutamate + L-Cysteine => gamma-L-Glutamyl-L-cysteine. ATP + L-Glutamate + L-Cysteine <=> ADP + Orthophosphate + gamma-L-Glutamyl-L-cysteine (R00894, EC 6.3.2.2). Catalysed by glutamate---cysteine ligase: RVBD_3704c.
2) New starting compound: L-Histidine => Hercynine. L-Histidine + 3 S-Adenosyl-L-methionine + H+ <=> Hercynine + 3 S-Adenosyl-L-homocysteine (R01169, EC 2.1.1.44). Catalysed by L-histidine Nalpha-methyltransferase: RVBD_3701c.
3) gamma-L-Glutamyl-L-cysteine + Hercynine => gamma-L-Glutamyl-S-(hercyn-2-yl)-L-cysteine S-oxide. Hercynine + gamma-L-Glutamyl-L-cysteine + Oxygen <=> gamma-L-Glutamyl-S-(hercyn-2-yl)-L-cysteine S-oxide + H2O (R11013, EC 1.14.99.50). Catalysed by gamma-glutamyl hercynylcysteine S-oxide synthase: RVBD_3703c.
4) gamma-L-Glutamyl-S-(hercyn-2-yl)-L-cysteine S-oxide => S-(Hercyn-2-yl)-L-cysteine S-oxide. gamma-L-Glutamyl-S-(hercyn-2-yl)-L-cysteine S-oxide + H2O <=> S-(Hercyn-2-yl)-L-cysteine S-oxide + L-Glutamate (R11021, EC 3.5.1.118). Catalysed by gamma-glutamyl hercynylcysteine S-oxide hydrolase: RVBD_3702c.
5) S-(Hercyn-2-yl)-L-cysteine S-oxide => Ergothioneine. S-(Hercyn-2-yl)-L-cysteine S-oxide + Reduced acceptor <=> Ergothioneine + Pyruvate + Ammonia + Acceptor (R11023, EC 4.4.1.36). Catalysed by hercynylcysteine S-oxide lyase: RVBD_3700c.

## Cysteine biosynthesis, serine => cysteine (module M00021, complete in this genome)
1) L-Serine <=> O-Acetyl-L-serine. L-Serine + Acetyl-CoA <=> O-Acetyl-L-serine + CoA (R00586, EC 2.3.1.30). Catalysed by serine O-acetyltransferase: RVBD_2335.
2) O-Acetyl-L-serine + Hydrogen sulfide <=> L-Cysteine. O-Acetyl-L-serine + Hydrogen sulfide <=> L-Cysteine + Acetate (R00897, EC 2.5.1.47). Catalysed by cysteine synthase: RVBD_2334, RVBD_3684.

## Heme biosynthesis, plants and bacteria, glutamate => heme (module M00121, partly present)
1) L-Glutamate <=> L-Glutamyl-tRNA(Glu). tRNA(Glu) + L-Glutamate + ATP <=> L-Glutamyl-tRNA(Glu) + Diphosphate + AMP (R05578, EC 6.1.1.17). Catalysed by glutamyl-tRNA synthetase: RVBD_2992c.
2) L-Glutamyl-tRNA(Glu) <=> (S)-4-Amino-5-oxopentanoate. Reaction R04109 (RVBD_0509), as in step 1 of module M00846.
3) (S)-4-Amino-5-oxopentanoate <=> 5-Aminolevulinate. Reaction R02272 (RVBD_0524), as in step 2 of module M00846.
4) 5-Aminolevulinate <=> Porphobilinogen. Reaction R00036 (RVBD_0512), as in step 3 of module M00846.
5) Porphobilinogen <=> Hydroxymethylbilane. Reaction R00084 (RVBD_0510), as in step 4 of module M00846.
6) Hydroxymethylbilane <=> Uroporphyrinogen III. Reaction R03165 (RVBD_0260c, RVBD_0511), as in step 5 of module M00846.
7) Uroporphyrinogen III <=> Coproporphyrinogen III. Uroporphyrinogen III <=> Coproporphyrinogen III + 4 CO2 (R03197, EC 4.1.1.37). Catalysed by uroporphyrinogen decarboxylase: RVBD_2678c.
8) Coproporphyrinogen III <=> Protoporphyrinogen IX. Reaction R03220 or R06895. No gene is listed for this step.
9) Protoporphyrinogen IX <=> Protoporphyrin. Protoporphyrinogen IX + 3 Oxygen <=> Protoporphyrin + 3 Hydrogen peroxide (R03222, EC 1.3.3.4). Catalysed by protoporphyrinogen/coproporphyrinogen III oxidase: RVBD_2677c.
10) Protoporphyrin <=> Heme. Protoporphyrin + Fe2+ <=> Heme + 2 H+ (R00310, EC 4.98.1.1). Catalysed by protoporphyrin/coproporphyrin ferrochelatase: RVBD_1485.

## Riboflavin biosynthesis, plants and bacteria, GTP => riboflavin/FMN/FAD (module M00125, partly present)
1) GTP <=> 2,5-Diamino-6-(5-phospho-D-ribosylamino)pyrimidin-4(3H)-one. GTP + 4 H2O <=> Formate + 2,5-Diamino-6-(5-phospho-D-ribosylamino)pyrimidin-4(3H)-one + 2 Orthophosphate (R00425, EC 3.5.4.25). Catalysed by 3,4-dihydroxy 2-butanone 4-phosphate synthase / GTP cyclohydrolase II: RVBD_1415, RVBD_1940.
2) 2,5-Diamino-6-(5-phospho-D-ribosylamino)pyrimidin-4(3H)-one <=> 5-Amino-6-(5'-phosphoribosylamino)uracil. 2,5-Diamino-6-(5-phospho-D-ribosylamino)pyrimidin-4(3H)-one + H2O <=> 5-Amino-6-(5'-phosphoribosylamino)uracil + Ammonia (R03459, EC 3.5.4.26). Catalysed by diaminohydroxyphosphoribosylaminopyrimidine deaminase / 5-amino-6-(5-phosphoribosylamino)uracil reductase: RVBD_1409.
3) 5-Amino-6-(5'-phosphoribosylamino)uracil <=> 5-Amino-6-(5'-phospho-D-ribitylamino)uracil. 5-Amino-6-(5'-phospho-D-ribitylamino)uracil + NADP+ <=> 5-Amino-6-(5'-phosphoribosylamino)uracil + NADPH + H+ (R03458, EC 1.1.1.193). Catalysed by diaminohydroxyphosphoribosylaminopyrimidine deaminase / 5-amino-6-(5-phosphoribosylamino)uracil reductase: RVBD_1409.
4) 5-Amino-6-(5'-phospho-D-ribitylamino)uracil <=> 5-Amino-6-(1-D-ribitylamino)uracil. Reaction R07280. No gene is listed for this step.
5) New starting compound: D-Ribulose 5-phosphate <=> L-3,4-Dihydroxybutan-2-one 4-phosphate. D-Ribulose 5-phosphate <=> L-3,4-Dihydroxybutan-2-one 4-phosphate + Formate (R07281, EC 4.1.99.12). Catalysed by 3,4-dihydroxy 2-butanone 4-phosphate synthase / GTP cyclohydrolase II: RVBD_1415, RVBD_1940.
6) 5-Amino-6-(1-D-ribitylamino)uracil + L-3,4-Dihydroxybutan-2-one 4-phosphate <=> 6,7-Dimethyl-8-(D-ribityl)lumazine. 5-Amino-6-(1-D-ribitylamino)uracil + L-3,4-Dihydroxybutan-2-one 4-phosphate <=> 6,7-Dimethyl-8-(D-ribityl)lumazine + 2 H2O + Orthophosphate (R04457, EC 2.5.1.78). Catalysed by 6,7-dimethyl-8-ribityllumazine synthase: RVBD_1416.
7) 6,7-Dimethyl-8-(D-ribityl)lumazine <=> Riboflavin. 2 6,7-Dimethyl-8-(D-ribityl)lumazine <=> Riboflavin + 5-Amino-6-(1-D-ribitylamino)uracil (R00066, EC 2.5.1.9). Catalysed by riboflavin synthase: RVBD_1412.
8) Riboflavin <=> FMN. ATP + Riboflavin <=> ADP + FMN (R00549, EC 2.7.1.26). Catalysed by riboflavin kinase / FMN adenylyltransferase: RVBD_2786c.
9) FMN <=> FAD. ATP + FMN <=> Diphosphate + FAD (R00161, EC 2.7.7.2). Catalysed by riboflavin kinase / FMN adenylyltransferase: RVBD_2786c.

## Menaquinone biosynthesis, chorismate (+ polyprenyl-PP) => menaquinol (module M00116, partly present)
1) Chorismate <=> Isochorismate (R01717, EC 5.4.4.2). Catalysed by isochorismate synthase: RVBD_3215.
2) Isochorismate <=> 2-Succinyl-5-enolpyruvyl-6-hydroxy-3-cyclohexene-1-carboxylate. Isochorismate + 2-Oxoglutarate <=> 2-Succinyl-5-enolpyruvyl-6-hydroxy-3-cyclohexene-1-carboxylate + CO2 (R08165, EC 2.2.1.9). Catalysed by 2-succinyl-5-enolpyruvyl-6-hydroxy-3-cyclohexene-1-carboxylate synthase: RVBD_0555.
3) 2-Succinyl-5-enolpyruvyl-6-hydroxy-3-cyclohexene-1-carboxylate <=> (1R,6R)-6-Hydroxy-2-succinylcyclohexa-2,4-diene-1-carboxylate. Reaction R08166. No gene is listed for this step.
4) (1R,6R)-6-Hydroxy-2-succinylcyclohexa-2,4-diene-1-carboxylate <=> 2-Succinylbenzoate. 2-Succinylbenzoate + H2O <=> (1R,6R)-6-Hydroxy-2-succinylcyclohexa-2,4-diene-1-carboxylate (R04031, EC 4.2.1.113). Catalysed by o-succinylbenzoate synthase: RVBD_0553.
5) 2-Succinylbenzoate <=> 2-Succinylbenzoyl-CoA. ATP + 2-Succinylbenzoate + CoA <=> AMP + Diphosphate + 2-Succinylbenzoyl-CoA (R04030, EC 6.2.1.26). Catalysed by o-succinylbenzoate---CoA ligase: RVBD_0542c.
6) 2-Succinylbenzoyl-CoA <=> 1,4-Dihydroxy-2-naphthoyl-CoA. 2-Succinylbenzoyl-CoA <=> 1,4-Dihydroxy-2-naphthoyl-CoA + H2O (R07263, EC 4.1.3.36). Catalysed by naphthoate synthase: RVBD_0548c.
7) 1,4-Dihydroxy-2-naphthoyl-CoA <=> 1,4-Dihydroxy-2-naphthoate. 1,4-Dihydroxy-2-naphthoyl-CoA + H2O <=> 1,4-Dihydroxy-2-naphthoate + CoA (R07262, EC 3.1.2.28). Catalysed by 1,4-dihydroxy-2-naphthoyl-CoA hydrolase: RVBD_1847.
8) 1,4-Dihydroxy-2-naphthoate + all-trans-Polyprenyl diphosphate <=> Demethylmenaquinol. all-trans-Polyprenyl diphosphate + 1,4-Dihydroxy-2-naphthoate <=> Demethylmenaquinol + Diphosphate + CO2 (R10757, EC 2.5.1.74). Catalysed by 1,4-dihydroxy-2-naphthoate polyprenyltransferase: RVBD_0534c.
9) Demethylmenaquinol <=> Menaquinol. Demethylmenaquinol + S-Adenosyl-L-methionine <=> Menaquinol + S-Adenosyl-L-homocysteine (R09736, EC 2.1.1.163). Catalysed by demethylmenaquinone methyltransferase / 2-methoxy-6-polyprenyl-1,4-benzoquinol methylase: RVBD_0558.

## Lysine biosynthesis, DAP aminotransferase pathway, aspartate => lysine (module M00527, partly present)
1) L-Aspartate <=> 4-Phospho-L-aspartate. Reaction R00480 (RVBD_3709c), as in step 1 of module M00018.
2) 4-Phospho-L-aspartate <=> L-Aspartate 4-semialdehyde. Reaction R02291 (RVBD_3708c), as in step 2 of module M00018.
3) L-Aspartate 4-semialdehyde <=> (2S,4S)-4-Hydroxy-2,3,4,5-tetrahydrodipicolinate. L-Aspartate 4-semialdehyde + Pyruvate <=> (2S,4S)-4-Hydroxy-2,3,4,5-tetrahydrodipicolinate + H2O (R10147, EC 4.3.3.7). Catalysed by 4-hydroxy-tetrahydrodipicolinate synthase: RVBD_2753c.
4) (2S,4S)-4-Hydroxy-2,3,4,5-tetrahydrodipicolinate <=> 2,3,4,5-Tetrahydrodipicolinate. 2,3,4,5-Tetrahydrodipicolinate + NAD+ + H2O <=> (2S,4S)-4-Hydroxy-2,3,4,5-tetrahydrodipicolinate + NADH + H+ (R04198, EC 1.17.1.8). Catalysed by 4-hydroxy-tetrahydrodipicolinate reductase: RVBD_2773c. Alternatively: 2,3,4,5-Tetrahydrodipicolinate + NADP+ + H2O <=> (2S,4S)-4-Hydroxy-2,3,4,5-tetrahydrodipicolinate + NADPH + H+ (R04199, EC 1.17.1.8). Catalysed by 4-hydroxy-tetrahydrodipicolinate reductase: RVBD_2773c.
5) 2,3,4,5-Tetrahydrodipicolinate <=> LL-2,6-Diaminoheptanedioate. Reaction R07613. No gene is listed for this step.
6) LL-2,6-Diaminoheptanedioate <=> meso-2,6-Diaminoheptanedioate (R02735, EC 5.1.1.7). Catalysed by diaminopimelate epimerase: RVBD_2726c.
7) meso-2,6-Diaminoheptanedioate <=> L-Lysine. meso-2,6-Diaminoheptanedioate <=> L-Lysine + CO2 (R00451, EC 4.1.1.20). Catalysed by diaminopimelate decarboxylase: RVBD_1293.

## Shikimate pathway, phosphoenolpyruvate + erythrose-4P => chorismate (module M00022, partly present)
1) Phosphoenolpyruvate + D-Erythrose 4-phosphate <=> 2-Dehydro-3-deoxy-D-arabino-heptonate 7-phosphate. Phosphoenolpyruvate + D-Erythrose 4-phosphate + H2O <=> 2-Dehydro-3-deoxy-D-arabino-heptonate 7-phosphate + Orthophosphate (R01826, EC 2.5.1.54). Catalysed by 3-deoxy-7-phosphoheptulonate synthase: RVBD_2178c.
2) 2-Dehydro-3-deoxy-D-arabino-heptonate 7-phosphate <=> 3-Dehydroquinate. 2-Dehydro-3-deoxy-D-arabino-heptonate 7-phosphate <=> 3-Dehydroquinate + Orthophosphate (R03083, EC 4.2.3.4). Catalysed by 3-dehydroquinate synthase: RVBD_2538c.
3) 3-Dehydroquinate <=> 3-Dehydroshikimate. 3-Dehydroquinate <=> 3-Dehydroshikimate + H2O (R03084, EC 4.2.1.10). Catalysed by 3-dehydroquinate dehydratase II: RVBD_2537c.
4) 3-Dehydroshikimate <=> Shikimate. Reaction R02413. No gene is listed for this step.
5) Shikimate <=> Shikimate 3-phosphate. ATP + Shikimate <=> ADP + Shikimate 3-phosphate (R02412, EC 2.7.1.71). Catalysed by shikimate kinase: RVBD_2539c.
6) Shikimate 3-phosphate <=> 5-O-(1-Carboxyvinyl)-3-phosphoshikimate. Phosphoenolpyruvate + Shikimate 3-phosphate <=> Orthophosphate + 5-O-(1-Carboxyvinyl)-3-phosphoshikimate (R03460, EC 2.5.1.19). Catalysed by 3-phosphoshikimate 1-carboxyvinyltransferase: RVBD_3227.
7) 5-O-(1-Carboxyvinyl)-3-phosphoshikimate <=> Chorismate. 5-O-(1-Carboxyvinyl)-3-phosphoshikimate <=> Chorismate + Orthophosphate (R01714, EC 4.2.3.5). Catalysed by chorismate synthase: RVBD_2540c.

## Tryptophan biosynthesis, chorismate => tryptophan (module M00023, partly present)
1) Chorismate <=> Anthranilate. Chorismate + Ammonia <=> Anthranilate + Pyruvate + H2O (R00985, EC 4.1.3.27). Catalysed by anthranilate synthase component I: RVBD_1609. Alternatively: Chorismate + L-Glutamine <=> Anthranilate + Pyruvate + L-Glutamate (R00986, EC 4.1.3.27). Catalysed by anthranilate synthase component I: RVBD_1609.
2) Anthranilate <=> N-(5-Phospho-D-ribosyl)anthranilate. N-(5-Phospho-D-ribosyl)anthranilate + Diphosphate <=> Anthranilate + 5-Phospho-alpha-D-ribose 1-diphosphate (R01073, EC 2.4.2.18). Catalysed by anthranilate phosphoribosyltransferase: RVBD_2192c.
3) N-(5-Phospho-D-ribosyl)anthranilate <=> 1-(2-Carboxyphenylamino)-1-deoxy-D-ribulose 5-phosphate (R03509, EC 5.3.1.24). Catalysed by phosphoribosyl isomerase A: RVBD_1603.
4) 1-(2-Carboxyphenylamino)-1-deoxy-D-ribulose 5-phosphate <=> Indoleglycerol phosphate. 1-(2-Carboxyphenylamino)-1-deoxy-D-ribulose 5-phosphate <=> Indoleglycerol phosphate + CO2 + H2O (R03508, EC 4.1.1.48). Catalysed by indole-3-glycerol phosphate synthase: RVBD_1611.
5) Indoleglycerol phosphate <=> L-Tryptophan. L-Serine + Indoleglycerol phosphate <=> L-Tryptophan + D-Glyceraldehyde 3-phosphate + H2O (R02722, EC 4.2.1.20). Catalysed by tryptophan synthase alpha chain: RVBD_1613; tryptophan synthase beta chain: RVBD_1612.
